KBase model GCF_000270205.1: Pentose phosphate pathway
Organism: Candidatus Arthromitus sp. SFB-mouse-Japan
11 reactions and 10 genes.
The model file names no subsystems; reactions are grouped by the subsystem or pathway that their identifiers have in BiGG, VMH, KEGG or MetaCyc, so a group may be only a fragment of its pathway.

- ATP + D-Ribose ⇌ ADP + H+ + ribose-5-phosphate in the cytosol. ATP:D-ribose 5-phosphotransferase (EC 2.7.1.15), encoded by SFBM_RS03605.
- ribose-5-phosphate ⇌ D-Ribulose5-phosphate in the cytosol. D-ribose-5-phosphate aldose-ketose-isomerase (EC 5.3.1.6), encoded by SFBM_RS03130.
- D-Ribulose5-phosphate ⇌ D-Xylulose5-phosphate in the cytosol. D-Ribulose-5-phosphate 3-epimerase (EC 5.1.3.1), encoded by SFBM_RS01765.
- Glyceraldehyde3-phosphate + Sedoheptulose7-phosphate ⇌ ribose-5-phosphate + D-Xylulose5-phosphate in the cytosol. Sedoheptulose-7-phosphate:D-glyceraldehyde-3-phosphate glycolaldehyde transferase (EC 2.2.1.1), encoded by SFBM_RS07555 or SFBM_RS07560.
- ATP + ribose-5-phosphate ⇌ AMP + H+ + PRPP in the cytosol. ATP:D-ribose-5-phosphate diphosphotransferase (EC 2.7.6.1), encoded by SFBM_RS07470.
- Ribose 1-phosphate ⇌ ribose-5-phosphate in the cytosol. D-Ribose 1,5-phosphomutase (EC 5.4.2.2, 5.4.2.7), encoded by SFBM_RS05810.
- deoxyribose-1-phosphate ⇌ deoxyribose-5-phosphate in the cytosol. 2-Deoxy-D-ribose 1-phosphate 1,5-phosphomutase (EC 5.4.2.7), encoded by SFBM_RS05810.
- deoxyribose-5-phosphate ⇌ Acetaldehyde + Glyceraldehyde3-phosphate in the cytosol. 2-deoxy-D-ribose-5-phosphate acetaldehyde-lyase (D-glyceraldehyde-3-phosphate-forming) (EC 4.1.2.4), encoded by SFBM_RS03480.
- ADP + H+ + deoxyribose-5-phosphate ⇌ ATP + Thyminose in the cytosol. Deoxyribokinase (EC 2.7.1.15), encoded by SFBM_RS03605.
- NADP + 6-Phospho-D-gluconate → NADPH + CO2 + D-Ribulose5-phosphate in the cytosol. 6-Phospho-D-gluconate:NADP+ 2-oxidoreductase (decarboxylating) (EC 1.1.1.351, 1.1.1.44), encoded by SFBM_RS02145.
- NADP + beta-D-Glucose 6-phosphate ⇌ NADPH + H+ + 6-phospho-D-glucono-1-5-lactone in the cytosol. beta-D-Glucose-6-phosphate:NADP+ 1-oxoreductase (EC 1.1.1.49), encoded by SFBM_RS02150.